Lactobacillus sp. UBA5804 (Tjmoutinho/Lactobacillus): Pantothenate and CoA biosynthesis
Organism: Lactobacillus sp. UBA5804
5 reactions and 2 genes.
The model file names no subsystems; reactions are grouped by the subsystem or pathway that their identifiers have in BiGG, VMH, KEGG or MetaCyc, so a group may be only a fragment of its pathway.

reaction | equation | compartment | EC | gene rule | PMID
rxn12510_c: ATP:pantothenate 4'-phosphotransferase | ATP + PAN ⇌ ADP + H+ + 4-phosphopantothenate | cytosol | 2.7.1.33 | 1946728_._3_._peg_._506 or 1946728_._3_._peg_._506 | -
rxn03047_c: ATP:pantothenate 4'-phosphotransferase | ATP + N-Pantothenoylcysteine ⇌ ADP + H+ + (R)-4'-Phosphopantothenoyl-L-cysteine | cytosol | 2.7.1.33 | 1946728_._3_._peg_._506 | -
rxn02128_c: ATP:pantothenate 4'-phosphotransferase | ATP + Pantetheine ⇌ ADP + H+ + Phosphopantetheine | cytosol | 2.7.1.33, 2.7.1.34 | 1946728_._3_._peg_._506 | -
rxn02175_c: ATP:pantetheine-4'-phosphate adenylyltransferase | ATP + Phosphopantetheine ⇌ PPi + Dephospho-CoA | cytosol | 2.7.7.3 | 1946728_._3_._peg_._304 | -
rxn06022_c: [Acyl-carrier-protein] 4'-pantetheine-phosphohydrolase | 2 H+ + Phosphopantetheine + apo-ACP → H2O + ACP | cytosol | 3.1.4.14 | - | -

Genes: 1946728_._3_._peg_._304, 1946728_._3_._peg_._506